Vitamins and Cofactor Biosynthesis in an organism or community that the file does not name
Subsystem of ModelinRefCondition_fgam (SystemsBioinformatics/cbmpy), a genome-scale metabolic model of an organism or community that the file does not name. It holds 4 reactions.
The model file names no subsystems; reactions are grouped by the subsystem or pathway that their identifiers have in BiGG, VMH, KEGG or MetaCyc, so a group may be only a fragment of its pathway.

1. cob(II)yrinic acid a,c-diamide reductase (CYRDAR)
   NADH + 2 Cob(II)yrinate a,c diamide => H+ + NAD+ + 2 Cob(I)yrinate a,c diamide  (cytosol)

2. phosphopantothenate-cysteine ligase (PPNCL), EC 6.3.2.5
   CTP + L-Cysteine + D-4'-Phosphopantothenate => H+ + Phosphate + CDP + N-((R)-4-Phosphopantothenoyl)-L-cysteine  (cytosol)

3. adenosylcobinamide-phosphate synthase (ADCPS2), EC 6.3.1.10
   ATP + Adenosyl cobyrinate hexaamide, Adenosylcobyric acid + D-1-Aminopropan-2-ol O-phosphate => ADP + H+ + Adenosyl cobinamide phosphate + Phosphate  (cytosol)

4. adenosylcobinamide-phosphate synthase (ADCPS1), EC 6.3.1.10
   ATP + Adenosyl cobyrinate hexaamide, Adenosylcobyric acid + 1-Aminopropan-2-ol => ADP + H+ + Phosphate + Adenosyl cobinamide  (cytosol)